KBase model GCF_000731315.1: Fatty acid biosynthesis
Organism: Neorhizobium galegae bv. orientalis str. HAMBI 540
29 reactions and 36 genes.
The model file names no subsystems; reactions are grouped by the subsystem or pathway that their identifiers have in BiGG, VMH, KEGG or MetaCyc, so a group may be only a fragment of its pathway.

1. biotin-carboxyl-carrier-protein:carbon-dioxide ligase (ADP-forming), EC 6.3.4.14
   ATP + H2CO3 + Holo-[carboxylase] ⇌ ADP + Phosphate + H+ + Carboxybiotin-carboxyl-carrier protein  (cytosol)
   Genes: RG540_RS23665 and accC and RG540_RS23670 and accB

2. Dodecanoyl-[acyl-carrier protein]:malonyl-CoA C-acyltransferase(decarboxylating, oxoacyl- and enoyl-reducing), EC 1.3.1.9, 2.3.1.86
   NADH + 2 H+ + (2E)-Dodecenoyl-[acp] → NAD + Dodecanoyl-ACP  (cytosol)
   Genes: fabI and fabI

3. dodecanoyl-[acyl-carrier-protein]:malonyl-[acyl-carrier-protein] C-acyltransferase (decarboxylating), EC 2.3.1.179, 2.3.1.180, 2.3.1.41
   Dodecanoyl-ACP + Malonyl-acyl-carrierprotein- → CO2 + 3-oxotetradecanoyl-acp + ACP  (cytosol)
   Genes: (RG540_RS09970 and RG540_RS05615 and fabF and RG540_RS27880 and fabF) or fabB

4. (3R)-3-Hydroxytetradecanoyl-[acyl-carrier-protein]:NADP+ oxidoreductase, EC 1.1.1.100, 2.3.1.85, 2.3.1.86
   NADP + HMA ⇌ NADPH + 3-oxotetradecanoyl-acp  (cytosol)
   Genes: RG540_RS11465 and RG540_RS23420 and RG540_RS18960 and RG540_RS28165 and RG540_RS03995 and RG540_RS10195 and RG540_RS22915 and RG540_RS00390 and RG540_RS13145 and RG540_RS24490 and RG540_RS04225 and RG540_RS14340 and RG540_RS15620 and RG540_RS13530 and RG540_RS28515 and RG540_RS28410 and fabG

5. [Acyl-carrier-protein] acetyltransferase
   CoA + H+ + hexadecanoyl-acp ⇌ Palmitoyl-CoA + ACP  (cytosol)
   Genes: fabD

6. Malonyl-CoA:[acyl-carrier-protein] S-malonyltransferase, EC 2.3.1.39, 2.3.1.85, 2.3.1.86
   H+ + Malonyl-CoA + ACP ⇌ CoA + Malonyl-acyl-carrierprotein-  (cytosol)
   Genes: fabD

7. butyryl-[acyl-carrier protein]:malonyl-[acyl-carrier-protein] C-acyltransferase (decarboxylating), EC 2.3.1.179, 2.3.1.180, 2.3.1.41
   Butyryl-ACP + Malonyl-acyl-carrierprotein- → CO2 + 3-Oxohexanoyl-[acp] + ACP  (cytosol)
   Genes: (RG540_RS09970 and RG540_RS05615 and fabF and RG540_RS27880 and fabF) or fabB

8. (3R)-3-Hydroxyhexanoyl-[acyl-carrier-protein]:NADP+ oxidoreductase, EC 1.1.1.100, 2.3.1.85, 2.3.1.86
   NADP + D-3-Hydroxyhexanoyl-[acp] ⇌ NADPH + 3-Oxohexanoyl-[acp]  (cytosol)
   Genes: RG540_RS11465 and RG540_RS23420 and RG540_RS18960 and RG540_RS28165 and RG540_RS03995 and RG540_RS10195 and RG540_RS22915 and RG540_RS00390 and RG540_RS13145 and RG540_RS24490 and RG540_RS04225 and RG540_RS14340 and RG540_RS15620 and RG540_RS13530 and RG540_RS28515 and RG540_RS28410 and fabG

9. acetyl-CoA:[acyl-carrier-protein] S-acetyltransferase, EC 2.3.1.179, 2.3.1.180, 2.3.1.38
   Acetyl-CoA + ACP ⇌ CoA + Acetyl-ACP  (cytosol)
   Genes: RG540_RS09970 and RG540_RS05615 and fabF and RG540_RS27880 and fabF

10. Acyl-[acyl-carrier-protein]:malonyl-[acyl-carrier-protein] C-acyltransferase (decarboxylating), EC 2.3.1.179, 2.3.1.180, 2.3.1.41
   Malonyl-acyl-carrierprotein- + Acetyl-ACP → CO2 + Acetoacetyl-ACP + ACP  (cytosol)
   Genes: (RG540_RS09970 and RG540_RS05615 and fabF and RG540_RS27880 and fabF) or fabB

11. (3R)-3-Hydroxybutanoyl-[acyl-carrier protein]:NADP+ oxidoreductase, EC 1.1.1.100, 2.3.1.85, 2.3.1.86
   NADP + (R)-3-Hydroxybutanoyl-[acyl-carrier protein] ⇌ NADPH + Acetoacetyl-ACP  (cytosol)
   Genes: RG540_RS11465 and RG540_RS23420 and RG540_RS18960 and RG540_RS28165 and RG540_RS03995 and RG540_RS10195 and RG540_RS22915 and RG540_RS00390 and RG540_RS13145 and RG540_RS24490 and RG540_RS04225 and RG540_RS14340 and RG540_RS15620 and RG540_RS13530 and RG540_RS28515 and RG540_RS28410 and fabG

12. fatty-acyl-ACP synthase (n-C14:0ACP), mitochondrial
   H2O + 2 NADP + CO2 + Myristoyl-ACP + ACP → 2 NADPH + 2 H+ + Dodecanoyl-ACP + Malonyl-acyl-carrierprotein-  (cytosol)

13. hexanoyl-[acyl-carrier protein]:malonyl-[acyl-carrier-protein] C-acyltransferase (decarboxylating), EC 2.3.1.179, 2.3.1.180, 2.3.1.41
   H+ + Hexanoyl-ACP + Malonyl-acyl-carrierprotein- → CO2 + 3-oxooctanoyl-acp + ACP  (cytosol)
   Genes: (RG540_RS09970 and RG540_RS05615 and fabF and RG540_RS27880 and fabF) or fabB

14. (3R)-3-Hydroxyoctanoyl-[acyl-carrier-protein]:NADP+ oxidoreductase, EC 1.1.1.100, 2.3.1.85, 2.3.1.86
   NADP + (R)-3-Hydroxyoctanoyl-[acyl-carrier protein] ⇌ NADPH + H+ + 3-oxooctanoyl-acp  (cytosol)
   Genes: RG540_RS11465 and RG540_RS23420 and RG540_RS18960 and RG540_RS28165 and RG540_RS03995 and RG540_RS10195 and RG540_RS22915 and RG540_RS00390 and RG540_RS13145 and RG540_RS24490 and RG540_RS04225 and RG540_RS14340 and RG540_RS15620 and RG540_RS13530 and RG540_RS28515 and RG540_RS28410 and fabG

15. Decanoyl-[acyl-carrier protein]:malonyl-[acyl-carrier-protein] C-acyltransferase (decarboxylating), EC 2.3.1.179, 2.3.1.180, 2.3.1.41
   Decanoyl-ACP + Malonyl-acyl-carrierprotein- → CO2 + 3-oxododecanoyl-acp + ACP  (cytosol)
   Genes: (RG540_RS09970 and RG540_RS05615 and fabF and RG540_RS27880 and fabF) or fabB

16. (3R)-3-Hydroxydodecanoyl-[acyl-carrier-protein]:NADP+ oxidoreductase, EC 1.1.1.100, 2.3.1.85, 2.3.1.86
   NADP + D-3-Hydroxydodecanoyl-[acp] ⇌ NADPH + 3-oxododecanoyl-acp  (cytosol)
   Genes: RG540_RS11465 and RG540_RS23420 and RG540_RS18960 and RG540_RS03995 and RG540_RS28165 and RG540_RS22915 and RG540_RS10195 and RG540_RS00390 and RG540_RS13145 and RG540_RS24490 and RG540_RS04225 and RG540_RS14340 and RG540_RS15620 and RG540_RS13530 and RG540_RS28515 and RG540_RS28410 and fabG

17. Tetradecanoyl-[acyl-carrier protein]:malonyl-[acyl-carrier-protein] C-acyltransferase (decarboxylating), EC 2.3.1.179, 2.3.1.180, 2.3.1.41
   Myristoyl-ACP + Malonyl-acyl-carrierprotein- → CO2 + 3-oxohexadecanoyl-acp + ACP  (cytosol)
   Genes: (RG540_RS09970 and RG540_RS05615 and fabF and RG540_RS27880 and fabF) or fabB

18. (3R)-3-Hydroxypalmitoyl-[acyl-carrier-protein]:NADP+ oxidoreductase, EC 1.1.1.100, 2.3.1.85, 2.3.1.86
   NADP + R-3-hydroxypalmitoyl-acyl-carrierprotein- ⇌ NADPH + 3-oxohexadecanoyl-acp  (cytosol)
   Genes: RG540_RS11465 and RG540_RS23420 and RG540_RS18960 and RG540_RS28165 and RG540_RS03995 and RG540_RS10195 and RG540_RS22915 and RG540_RS00390 and RG540_RS13145 and RG540_RS24490 and RG540_RS04225 and RG540_RS14340 and RG540_RS15620 and RG540_RS13530 and RG540_RS28515 and RG540_RS28410 and fabG

19. Octanoyl-[acyl-carrier protein]:malonyl-[acyl-carrier-protein] C-acyltransferase (decarboxylating), EC 2.3.1.179, 2.3.1.180, 2.3.1.41
   Octanoyl-ACP + Malonyl-acyl-carrierprotein- → CO2 + 3-oxodecanoyl-acp + ACP  (cytosol)
   Genes: (RG540_RS09970 and RG540_RS05615 and fabF and RG540_RS27880 and fabF) or fabB

20. (3R)-3-Hydroxydecanoyl-[acyl-carrier-protein]:NADP+ oxidoreductase, EC 1.1.1.100, 2.3.1.85, 2.3.1.86
   NADP + (R)-3-Hydroxydecanoyl-[acyl-carrier protein] ⇌ NADPH + H+ + 3-oxodecanoyl-acp  (cytosol)
   Genes: RG540_RS11465 and RG540_RS23420 and RG540_RS18960 and RG540_RS28165 and RG540_RS03995 and RG540_RS10195 and RG540_RS22915 and RG540_RS00390 and RG540_RS13145 and RG540_RS24490 and RG540_RS04225 and RG540_RS14340 and RG540_RS15620 and RG540_RS13530 and RG540_RS28515 and RG540_RS28410 and fabG

21. Decanoyl-[acyl-carrier protein]:malonyl-CoA C-acyltransferase(decarboxylating, oxoacyl- and enoyl-reducing), EC 1.3.1.9, 2.3.1.86
   NADH + 2 H+ + (2E)-Decenoyl-[acp] → NAD + Decanoyl-ACP  (cytosol)
   Genes: fabI and fabI

22. Butyryl-[acyl-carrier protein]:malonyl-CoA C-acyltransferase(decarboxylating, oxoacyl- and enoyl-reducing), EC 1.3.1.9, 2.3.1.86
   NADH + 2 H+ + But-2-enoyl-[acyl-carrier protein] → NAD + Butyryl-ACP  (cytosol)
   Genes: fabI and fabI

23. rxn07579, EC 1.3.1.-, 1.3.1.9
   NADH + H+ + (2E)-Octadecenoyl-[acp] ⇌ NAD + Stearoyl-[acyl-carrier protein]  (cytosol)
   Genes: fabI and fabI

24. fatty-acid--CoA ligase (hexadecenoate), peroxisomal
   ATP + CoA + hexadecenoate → PPi + AMP + Hexadecenoyl-CoA  (cytosol)
   Genes: RG540_RS17120 and RG540_RS00435 and RG540_RS26500 and RG540_RS20660 and RG540_RS19170 and RG540_RS00455 and RG540_RS28005 and RG540_RS22570

25. Octanoyl-[acyl-carrier protein]:malonyl-CoA C-acyltransferase(decarboxylating, oxoacyl- and enoyl-reducing), EC 1.3.1.9, 2.3.1.86
   NADH + H+ + (2E)-Octenoyl-[acp] → NAD + Octanoyl-ACP  (cytosol)
   Genes: fabI and fabI

26. Palmitate:CoA ligase (AMP-forming), EC 6.2.1.3
   ATP + CoA + Palmitate → PPi + AMP + H+ + Palmitoyl-CoA  (cytosol)
   Genes: RG540_RS17120 and RG540_RS00435 and RG540_RS26500 and RG540_RS20660 and RG540_RS19170 and RG540_RS00455 and RG540_RS28005 and RG540_RS22570

27. Hexadecanoyl-[acyl-carrier protein]:malonyl-CoA C-acyltransferase(decarboxylating, oxoacyl- and enoyl-reducing), EC 1.3.1.9, 2.3.1.86
   NADH + H+ + (2E)-Hexadecenoyl-[acp] → NAD + hexadecanoyl-acp  (cytosol)
   Genes: fabI and fabI

28. Tetradecanoyl-[acyl-carrier protein]:malonyl-CoA C-acyltransferase(decarboxylating, oxoacyl- and enoyl-reducing), EC 1.3.1.9, 2.3.1.86
   NADH + 2 H+ + (2E)-Tetradecenoyl-[acp] → NAD + Myristoyl-ACP  (cytosol)
   Genes: fabI and fabI

29. Hexanoyl-[acyl-carrier protein]:malonyl-CoA C-acyltransferase(decarboxylating, oxoacyl- and enoyl-reducing), EC 1.3.1.9, 2.3.1.86
   NADH + H+ + (2E)-Hexenoyl-[acp] → NAD + Hexanoyl-ACP  (cytosol)
   Genes: fabI and fabI